# Degradation of aromatic compounds - Vibrio cholerae O1 2010EL-1786
KEGG pathway vce01220
Organism: Vibrio cholerae O1 2010EL-1786 (Prokaryotes > Bacteria > other Gammaproteobacteria > Vibrio)
Genes are placed on KEGG's reference pathway by orthology. The organism may not use every step.
Only part of this genome's gene assignments is listed here.
Class: Pathway map

[Reactions]
* Acetaldehyde => Acetyl-CoA. Acetaldehyde + CoA + NAD+ <=> Acetyl-CoA + NADH + H+ (R00228, EC 1.2.1.10). Catalysed by acetaldehyde dehydrogenase / alcohol dehydrogenase: adhE (Vch1786_I1524).
* 5-Carboxymethyl-2-hydroxymuconate <=> 5-Carboxy-2-oxohept-3-enedioate (R04379, EC 5.3.3.10). Catalysed by 5-carboxymethyl-2-hydroxymuconate isomerase: Vch1786_I2162.
* Phenol => 4-Hydroxybenzoate. 4-Hydroxybenzoate <=> Phenol + CO2 (R01238, EC 4.1.1.61). Catalysed by flavin prenyltransferase: ubiX (Vch1786_I2036).
* 1-Hydroxymethylnaphthalene => 1-Naphthaldehyde. 1-Hydroxymethylnaphthalene + NAD+ <=> 1-Naphthaldehyde + NADH + H+ (R06917, EC 1.1.1.1). Catalysed by acetaldehyde dehydrogenase / alcohol dehydrogenase: adhE.
* (2-Naphthyl)methanol => 2-Naphthaldehyde. (2-Naphthyl)methanol + NAD+ <=> 2-Naphthaldehyde + NADH + H+ (R06927, EC 1.1.1.1). Catalysed by acetaldehyde dehydrogenase / alcohol dehydrogenase: adhE.
